Propanoate metabolism in Firmicutes bacterium CAG:65 / [Clostridium] sp. 2789STDY5608883 (metagenomic species pangenome msp_0055)
Subsystem of Gut microbiome atlas model msp_0055, a genome-scale metabolic model of Firmicutes bacterium CAG:65 / [Clostridium] sp. 2789STDY5608883 (metagenomic species pangenome msp_0055). It holds 9 reactions.
The model file names no subsystems; reactions are grouped by the subsystem or pathway that their identifiers have in BiGG, VMH, KEGG or MetaCyc, so a group may be only a fragment of its pathway.

1. Malonyl-CoA:pyruvate carboxyltransferase (rxn00258), EC 2.1.3.1
   Pyruvate + Malonyl-CoA ⇌ Acetyl-CoA + Oxaloacetate  (cytosol)

2. 2-Hydroxybutyrate:NAD+ oxidoreductase (rxn00741), EC 1.1.1.27
   NADH + H+ + 2-Oxobutyrate → NAD + 2-Hydroxybutyrate  (cytosol)

3. Glycerone-phosphate phospho-lyase (rxn00748), EC 4.2.3.3
   Glycerone-phosphate → Phosphate + H+ + 2-Oxopropanal  (cytosol)

4. aldose reductase (methylglyoxal) (rxn01832), EC 1.1.1.-
   NADPH + H+ + 2-Oxopropanal → NADP + Acetol  (cytosol)

5. Propane-1,2-diol:NAD+ oxidoreductase (rxn01615), EC 1.1.1.77
   NADH + H+ + L-Lactaldehyde → NAD + 1,2-Propanediol  (cytosol)

6. Acetyl-CoA:formate C-acetyltransferase (rxn04794), EC 2.3.1.54
   CoA + 2-Oxobutyrate → Formate + Propionyl-CoA  (cytosol)

7. acetyl-CoA:phosphate acetyltransferase (rxn00670), EC 2.3.1.8
   Phosphate + H+ + Propionyl-CoA ⇌ CoA + Propionyl phosphate  (cytosol)

8. ATP:acetate phosphotransferase (rxn00985), EC 2.7.2.1, 2.7.2.15
   ADP + Propionyl phosphate → ATP + H+ + Propionate  (cytosol)

9. Propanoyl-CoA:(acceptor) 2,3-oxidoreductase (rxn06691), EC 1.3.99.3
   Propionyl-CoA + Electron-transferring flavoprotein ⇌ Acrylyl-CoA + Reduced electron-transferring flavoprotein  (cytosol)